A KEGG organism pathway
Organism: Candidatus Endoriftia persephonae (Prokaryotes > Bacteria > other Gammaproteobacteria > Endoriftia)
The steps and any description are KEGG's general ones. This genome's genes are matched to them by orthology.
Only part of this genome's gene assignments is listed here. (part 6 of 6)

Further reactions:
dAMP <=> Deoxyadenosine. dAMP + H2O <=> Deoxyadenosine + Orthophosphate (R02088, EC 3.1.3.5). Catalysed by 5'/3'-nucleotidase: surE.
Sulfite <=> Sulfate. Sulfite + Quinone + H2O <=> Sulfate + Hydroquinone (R11487, EC 1.8.5.6). Catalysed by sulfite dehydrogenase (quinone) subunit SoeA: soeA (L0Y14_04000).
Cob(I)yrinate a,c diamide <=> Adenosyl cobyrinate a,c diamide. Cob(I)yrinate a,c diamide + ATP <=> Adenosyl cobyrinate a,c diamide + Triphosphate (R05220, EC 2.5.1.17). Catalysed by cob(I)alamin adenosyltransferase: cobO.
Dimethylallyl diphosphate <=> tRNA containing 6-isopentenyladenosine. Dimethylallyl diphosphate + tRNA adenine <=> Diphosphate + tRNA containing 6-isopentenyladenosine (R01122, EC 2.5.1.75). Catalysed by tRNA dimethylallyltransferase: miaA (L0Y14_10085).
D-Fructose 1-phosphate <=> Glycerone phosphate. D-Fructose 1-phosphate <=> Glycerone phosphate + D-Glyceraldehyde (R02568, EC 4.1.2.13). Catalysed by fructose-bisphosphate aldolase, class II: fba; fructose-bisphosphate aldolase, class I: L0Y14_07095.
D-Mannose <=> D-Mannose 6-phosphate. Protein N(pi)-phospho-L-histidine + D-Mannose <=> Protein histidine + D-Mannose 6-phosphate (R02630, EC 2.7.1.191). Catalysed by mannose PTS system EIIA component: L0Y14_15525.
beta-D-Glucose <=> beta-D-Glucose 6-phosphate. ATP + beta-D-Glucose <=> ADP + beta-D-Glucose 6-phosphate (R01600, EC 2.7.1.2). Catalysed by glucokinase: glk.
CMP <=> Cytidine. CMP + H2O <=> Cytidine + Orthophosphate (R00511, EC 3.1.3.5). Catalysed by 5'/3'-nucleotidase: surE.
CDP <=> CMP. ATP + CMP <=> ADP + CDP (R00512, EC 2.7.4.25). Catalysed by CMP/dCMP kinase: cmk (L0Y14_06750).
dCTP <=> dUTP. dCTP + H2O <=> dUTP + Ammonia (R02325, EC 3.5.4.13). Catalysed by dCTP deaminase: dcd (L0Y14_03255).
dUDP <=> dUMP. ATP + dUMP <=> ADP + dUDP (R02098, EC 2.7.4.9). Catalysed by dTMP kinase: tmk.
Glutaconyl-1-CoA <=> Crotonoyl-CoA. Glutaconyl-1-CoA <=> Crotonoyl-CoA + CO2 (R03028, EC 1.3.8.6, 7.2.4.5). Catalysed by carboxybiotin decarboxylase: L0Y14_07295.
L-Serine <=> 5,10-Methylenetetrahydromethanopterin. L-Serine + 5,6,7,8-Tetrahydromethanopterin <=> 5,10-Methylenetetrahydromethanopterin + Glycine + H2O (R09099, EC 2.1.2.1). Catalysed by glycine hydroxymethyltransferase: L0Y14_08700.
Chitobiose <=> N-Acetyl-D-glucosamine. Chitobiose + H2O <=> 2 N-Acetyl-D-glucosamine (R00022, EC 3.2.1.52). Catalysed by beta-N-acetylhexosaminidase: nagZ (L0Y14_07960).
Uroporphyrinogen I <=> Coproporphyrinogen I. Uroporphyrinogen I <=> Coproporphyrinogen I + 4 CO2 (R04972, EC 4.1.1.37). Catalysed by uroporphyrinogen decarboxylase: hemE.
Hydroxyproline <=> L-1-Pyrroline-3-hydroxy-5-carboxylate. Hydroxyproline + NAD+ <=> L-1-Pyrroline-3-hydroxy-5-carboxylate + NADH + H+ (R03291, EC 1.5.1.2). Catalysed by pyrroline-5-carboxylate reductase: proC.
Hydroxyproline <=> L-1-Pyrroline-3-hydroxy-5-carboxylate. Hydroxyproline + NADP+ <=> L-1-Pyrroline-3-hydroxy-5-carboxylate + NADPH + H+ (R03293, EC 1.5.1.2). Catalysed by pyrroline-5-carboxylate reductase: proC.
alpha-D-Ribose 1-phosphate <=> D-Ribose 5-phosphate (R01057, EC 5.4.2.2). Catalysed by phosphoglucomutase: L0Y14_12605.
UMP <=> Uridine. UMP + H2O <=> Uridine + Orthophosphate (R00963, EC 3.1.3.5). Catalysed by 5'/3'-nucleotidase: surE.
UMP <=> Uracil. UMP + Diphosphate <=> Uracil + 5-Phospho-alpha-D-ribose 1-diphosphate (R00966, EC 2.4.2.9). Catalysed by pyrimidine operon attenuation protein / uracil phosphoribosyltransferase: pyrR (L0Y14_03045).
Thiamin diphosphate <=> Thiamin monophosphate. Thiamin diphosphate + H2O <=> Thiamin monophosphate + Orthophosphate (R00615, EC 3.6.1.-). Catalysed by ribosome biogenesis GTPase / thiamine phosphate phosphatase: rsgA.
Menaquinone <=> Menaquinol. Menaquinone + H+ + NADH <=> Menaquinol + NAD+ (R02964, EC 1.6.5.2). Catalysed by NAD(P)H dehydrogenase (quinone): wrbA (L0Y14_03290).
2-Polyprenyl-6-methoxyphenol <=> 2-Polyprenyl-6-methoxy-1,4-benzoquinone. 2-Polyprenyl-6-methoxyphenol + Oxygen <=> 2-Polyprenyl-6-methoxy-1,4-benzoquinone + H2O (R08773, EC 1.14.13.-). Catalysed by 2-octaprenyl-6-methoxyphenol hydroxylase: ubiH.
2-Polyprenyl-6-methoxy-1,4-benzoquinone <=> 2-Polyprenyl-3-methyl-6-methoxy-1,4-benzoquinone. 2-Polyprenyl-6-methoxy-1,4-benzoquinone + S-Adenosyl-L-methionine <=> 2-Polyprenyl-3-methyl-6-methoxy-1,4-benzoquinone + S-Adenosyl-L-homocysteine (R08774). Catalysed by demethylmenaquinone methyltransferase / 2-methoxy-6-polyprenyl-1,4-benzoquinol methylase: ubiE.
2-Polyprenyl-3-methyl-6-methoxy-1,4-benzoquinone <=> 2-Polyprenyl-3-methyl-5-hydroxy-6-methoxy-1,4-benzoquinone. 2-Polyprenyl-3-methyl-6-methoxy-1,4-benzoquinone + Reduced acceptor + Oxygen <=> 2-Polyprenyl-3-methyl-5-hydroxy-6-methoxy-1,4-benzoquinone + Acceptor + H2O (R08775, EC 1.14.13.-). Catalysed by 3-demethoxyubiquinol 3-hydroxylase: coq7.
meso-2,6-Diaminoheptanedioate <=> UDP-N-acetylmuramoyl-L-alanyl-gamma-D-glutamyl-meso-2,6-diaminopimelate. ATP + UDP-N-acetylmuramoyl-L-alanyl-D-glutamate + meso-2,6-Diaminoheptanedioate <=> ADP + Orthophosphate + UDP-N-acetylmuramoyl-L-alanyl-gamma-D-glutamyl-meso-2,6-diaminopimelate (R02788, EC 6.3.2.13). Catalysed by UDP-N-acetylmuramoyl-L-alanyl-D-glutamate--2,6-diaminopimelate ligase: L0Y14_04210.
UDP-N-acetylmuramoyl-L-alanyl-gamma-D-glutamyl-meso-2,6-diaminopimelate <=> UDP-N-acetylmuramoyl-L-alanyl-D-glutamyl-6-carboxy-L-lysyl-D-alanyl-D-alanine. ATP + UDP-N-acetylmuramoyl-L-alanyl-gamma-D-glutamyl-meso-2,6-diaminopimelate + D-Alanyl-D-alanine <=> ADP + Orthophosphate + UDP-N-acetylmuramoyl-L-alanyl-D-glutamyl-6-carboxy-L-lysyl-D-alanyl-D-alanine (R04617, EC 6.3.2.10). Catalysed by UDP-N-acetylmuramoyl-tripeptide--D-alanyl-D-alanine ligase: L0Y14_04215.
UDP-N-acetylmuramoyl-L-alanyl-D-glutamyl-6-carboxy-L-lysyl-D-alanyl-D-alanine <=> Undecaprenyl-diphospho-N-acetylmuramoyl-L-alanyl-D-glutamyl-meso-2,6-diaminopimeloyl-D-alanyl-D-alanine. UDP-N-acetylmuramoyl-L-alanyl-D-glutamyl-6-carboxy-L-lysyl-D-alanyl-D-alanine + di-trans,poly-cis-Undecaprenyl phosphate <=> UMP + Undecaprenyl-diphospho-N-acetylmuramoyl-L-alanyl-D-glutamyl-meso-2,6-diaminopimeloyl-D-alanyl-D-alanine (R05630, EC 2.7.8.13). Catalysed by phospho-N-acetylmuramoyl-pentapeptide-transferase: mraY (L0Y14_04220).
Undecaprenyl-diphospho-N-acetylmuramoyl-L-alanyl-D-glutamyl-meso-2,6-diaminopimeloyl-D-alanyl-D-alanine <=> Undecaprenyl-diphospho-N-acetylmuramoyl-(N-acetylglucosamine)-L-alanyl-D-glutamyl-meso-2,6-diaminopimeloyl-D-alanyl-D-alanine. Undecaprenyl-diphospho-N-acetylmuramoyl-L-alanyl-D-glutamyl-meso-2,6-diaminopimeloyl-D-alanyl-D-alanine + UDP-N-acetyl-alpha-D-glucosamine <=> Undecaprenyl-diphospho-N-acetylmuramoyl-(N-acetylglucosamine)-L-alanyl-D-glutamyl-meso-2,6-diaminopimeloyl-D-alanyl-D-alanine + UDP (R05032, EC 2.4.1.227). Catalysed by UDP-N-acetylglucosamine--N-acetylmuramyl-(pentapeptide) pyrophosphoryl-undecaprenol N-acetylglucosamine transferase: murG (L0Y14_04235).
O-Succinyl-L-homoserine <=> L-Homocysteine. O-Succinyl-L-homoserine + Hydrogen sulfide <=> L-Homocysteine + Succinate (R01288, EC 2.5.1.-). Catalysed by O-succinylhomoserine sulfhydrylase: L0Y14_10170.
Nicotinate D-ribonucleotide <=> Nicotinate D-ribonucleoside. Nicotinate D-ribonucleotide + H2O <=> Nicotinate D-ribonucleoside + Orthophosphate (R03346, EC 3.1.3.5). Catalysed by 5'/3'-nucleotidase: surE.
NAD+ <=> NADP+. ATP + NAD+ <=> ADP + NADP+ (R00104, EC 2.7.1.23). Catalysed by NAD+ kinase: L0Y14_11235.
NAD+ <=> NADP+. NADPH + NAD+ + H+ <=> NADP+ + NADH + H+ (R13176, EC 7.1.1.1). Catalysed by proton-translocating NAD(P)+ transhydrogenase subunit alpha: L0Y14_10030, L0Y14_10035, L0Y14_12020; proton-translocating NAD(P)+ transhydrogenase subunit beta: L0Y14_10025, pntB (L0Y14_12025).
dGDP <=> dGTP. dGTP + Pyruvate <=> dGDP + Phosphoenolpyruvate (R01858, EC 2.7.1.40). Catalysed by pyruvate kinase: pyk.
dGDP <=> dGMP. ATP + dGMP <=> ADP + dGDP (R02090, EC 2.7.4.8). Catalysed by guanylate kinase: gmk.
dCDP <=> dCMP. ATP + dCMP <=> ADP + dCDP (R01665, EC 2.7.4.25). Catalysed by CMP/dCMP kinase: cmk.
L-Alanine <=> Pyruvate. L-Alanine + NAD+ + H2O <=> Pyruvate + Ammonia + NADH + H+ (R00396, EC 1.4.1.1). Catalysed by alanine dehydrogenase: ald (L0Y14_08150).
L-Alanine <=> D-Alanine (R00401, EC 5.1.1.1). Catalysed by alanine racemase: alr (L0Y14_11045).
Indole <=> L-Tryptophan. L-Serine + Indole <=> L-Tryptophan + H2O (R00674, EC 4.2.1.20). Catalysed by tryptophan synthase alpha chain: trpA; tryptophan synthase beta chain: trpB; tryptophan synthase beta chain: L0Y14_03870.
Thymidine <=> dTMP. dTMP + H2O <=> Thymidine + Orthophosphate (R01569, EC 3.1.3.5). Catalysed by 5'/3'-nucleotidase: surE.
7,8-Diaminononanoate <=> 8-Amino-7-(carboxyamino)nonanoate. 7,8-Diaminononanoate + CO2 <=> 8-Amino-7-(carboxyamino)nonanoate (R12933, EC 6.3.3.3). Catalysed by dethiobiotin synthetase: bioD.
3-Hydroxypimeloyl-CoA <=> 3-Oxopimeloyl-CoA. 3-Hydroxypimeloyl-CoA + NAD+ <=> 3-Oxopimeloyl-CoA + NADH + H+ (R05305, EC 1.1.1.35). Catalysed by 3-hydroxyacyl-CoA dehydrogenase / enoyl-CoA hydratase / 3-hydroxybutyryl-CoA epimerase: L0Y14_07375.
Biotin <=> Biotinyl-5'-AMP. ATP + Biotin <=> Diphosphate + Biotinyl-5'-AMP (R01074, EC 6.3.4.15). Catalysed by BirA family transcriptional regulator, biotin operon repressor / biotin---[acetyl-CoA-carboxylase] ligase: birA (L0Y14_14565).
Biotinyl-5'-AMP <=> Holo-[carboxylase]. Biotinyl-5'-AMP + Apo-[carboxylase] <=> AMP + Holo-[carboxylase] (R05145, EC 6.3.4.15). Catalysed by BirA family transcriptional regulator, biotin operon repressor / biotin---[acetyl-CoA-carboxylase] ligase: birA.
HCO3- <=> CO2. HCO3- + H+ <=> CO2 + H2O (R10092, EC 4.2.1.1). Catalysed by carbonic anhydrase: can (L0Y14_09435); carbonic anhydrase: L0Y14_09445.
Maltose <=> D-Glucose. Amylose + n D-Glucose <=> n Maltose (R05196, EC 2.4.1.25). Catalysed by 4-alpha-glucanotransferase: malQ.
S-Adenosyl-L-homocysteine <=> S-Inosyl-L-homocysteine. S-Adenosyl-L-homocysteine + H2O <=> S-Inosyl-L-homocysteine + Ammonia (R00193, EC 3.5.4.28). Catalysed by 5-methylthioadenosine/S-adenosylhomocysteine deaminase: L0Y14_06705.
4a-Hydroxytetrahydrobiopterin <=> Dihydrobiopterin. 4a-Hydroxytetrahydrobiopterin <=> Dihydrobiopterin + H2O (R04734, EC 4.2.1.96). Catalysed by 4a-hydroxytetrahydrobiopterin dehydratase: L0Y14_00910.
Tetrahydrobiopterin <=> 7,8-Dihydrobiopterin. Tetrahydrobiopterin + NADP+ <=> 7,8-Dihydrobiopterin + NADPH + H+ (R11765, EC 1.5.1.3). Catalysed by dihydrofolate reductase: folA.
O-Acetyl-L-serine <=> S-Sulfo-L-cysteine. O-Acetyl-L-serine + Thiosulfate <=> S-Sulfo-L-cysteine + Acetate (R03132, EC 2.5.1.144). Catalysed by S-sulfo-L-cysteine synthase (O-acetyl-L-serine-dependent): cysM (L0Y14_08010).
Reduced FMN <=> Prenylated FMNH2. Dimethylallyl phosphate + Reduced FMN <=> Prenylated FMNH2 + Orthophosphate (R11225, EC 2.5.1.129). Catalysed by flavin prenyltransferase: L0Y14_14720.
Methylamine <=> N-Methyl-L-glutamate. Methylamine + L-Glutamate <=> Ammonia + N-Methyl-L-glutamate (R01586, EC 2.1.1.21). Catalysed by methylamine---glutamate N-methyltransferase subunit C: L0Y14_01415.
Molybdoenzyme molybdenum cofactor <=> Guanylyl molybdenum cofactor. Molybdoenzyme molybdenum cofactor + GTP <=> Guanylyl molybdenum cofactor + Diphosphate (R11581, EC 2.7.7.77). Catalysed by molybdenum cofactor guanylyltransferase: mobA (L0Y14_08360).
Propanoate <=> Propanoyl-CoA. ATP + Propanoate + CoA <=> AMP + Diphosphate + Propanoyl-CoA (R00925, EC 6.2.1.1). Catalysed by acetyl-CoA synthetase: acs.
D-Tagatose 6-phosphate <=> D-Tagatose 1,6-bisphosphate. D-Tagatose 6-phosphate + ATP <=> D-Tagatose 1,6-bisphosphate + ADP (R03236, EC 2.7.1.11). Catalysed by ATP-dependent phosphofructokinase / diphosphate-dependent phosphofructokinase: L0Y14_00475.
N-Methylhydantoin <=> N-Carbamoylsarcosine. ATP + N-Methylhydantoin + 2 H2O <=> ADP + Orthophosphate + N-Carbamoylsarcosine (R03187, EC 3.5.2.14). Catalysed by N-methylhydantoinase B: L0Y14_13110.
L-Glutamate 5-semialdehyde <=> L-Glutamate. L-Glutamate 5-semialdehyde + NAD+ + H2O <=> L-Glutamate + NADH + H+ (R00245, EC 1.2.1.88). Catalysed by RHH-type transcriptional regulator, proline utilization regulon repressor / proline dehydrogenase / delta 1-pyrroline-5-carboxylate dehydrogenase: pruA.
3'-Phosphoadenylyl sulfate <=> Adenylyl sulfate. 3'-Phosphoadenylyl sulfate + H2O <=> Adenylyl sulfate + Orthophosphate (R00508, EC 3.1.3.7). Catalysed by 3'(2'), 5'-bisphosphate nucleotidase: cysQ (L0Y14_15150).
sn-Glycerol 3-phosphate <=> 1-Acyl-sn-glycerol 3-phosphate. Acyl phosphate + sn-Glycerol 3-phosphate <=> 1-Acyl-sn-glycerol 3-phosphate + Orthophosphate (R12241, EC 2.3.1.275). Catalysed by acyl phosphate:glycerol-3-phosphate acyltransferase: plsY (L0Y14_11615).
1,2-Diacyl-sn-glycerol <=> Phosphatidate. ATP + 1,2-Diacyl-sn-glycerol <=> ADP + Phosphatidate (R02240, EC 2.7.1.107). Catalysed by diacylglycerol kinase (ATP): L0Y14_00745.
CDP-diacylglycerol <=> Phosphatidylglycerophosphate. CDP-diacylglycerol + sn-Glycerol 3-phosphate <=> CMP + Phosphatidylglycerophosphate (R01801, EC 2.7.8.5). Catalysed by CDP-diacylglycerol---glycerol-3-phosphate 3-phosphatidyltransferase: pgsA (L0Y14_12465).
D-Glucose 6-phosphate <=> D-Glucose. ATP + D-Glucose <=> ADP + D-Glucose 6-phosphate (R00299, EC 2.7.1.2). Catalysed by glucokinase: glk.
D-Glucose 6-phosphate <=> D-Fructose 6-phosphate (R00771, EC 5.3.1.9). Catalysed by glucose-6-phosphate isomerase: pgi.
Cys-Gly <=> Glycine + L-Cysteine. Cys-Gly + H2O <=> L-Cysteine + Glycine (R00899, EC 3.4.11.2). Catalysed by aminopeptidase N: pepN (L0Y14_12095).
R-S-Cysteinylglycine <=> S-Substituted L-cysteine. R-S-Cysteinylglycine + H2O <=> S-Substituted L-cysteine + Glycine (R04951, EC 3.4.11.2). Catalysed by aminopeptidase N: pepN.
Peptide <=> L-Proline. Peptide + H2O <=> L-Proline + Peptide (R00135, EC 3.4.11.5). Catalysed by proline iminopeptidase: pip (L0Y14_11760).
Trithionate <=> HSO3-. Trithionate + HO- + NAD+ + 2 H2O <=> 3 HSO3- + NADH + H+ (R00295, EC 1.8.1.22). Catalysed by dissimilatory sulfite reductase alpha subunit: dsrA; dissimilatory sulfite reductase beta subunit: dsrB.
L-Asparagine <=> L-Aspartate. ATP + L-Aspartate + L-Glutamine + H2O <=> AMP + Diphosphate + L-Asparagine + L-Glutamate (R00578, EC 6.3.5.4). Catalysed by asparagine synthase (glutamine-hydrolysing): asnB (L0Y14_06060).
Sucrose 6'-phosphate <=> UDP-glucose. UDP-glucose + D-Fructose 6-phosphate <=> UDP + Sucrose 6'-phosphate (R00766, EC 2.4.1.14). Catalysed by sucrose-phosphate synthase: L0Y14_07680.
ADP-ribose <=> D-Ribose 5-phosphate. ADP-ribose + H2O <=> AMP + D-Ribose 5-phosphate (R01054, EC 3.6.1.13, 3.6.1.-). Catalysed by ADP-ribose diphosphatase: L0Y14_06655; ADP compounds hydrolase: nudE (L0Y14_15145).
Acyl-[acyl-carrier protein] <=> trans-2,3-Dehydroacyl-[acyl-carrier protein]. Acyl-[acyl-carrier protein] + NADP+ <=> trans-2,3-Dehydroacyl-[acyl-carrier protein] + NADPH + H+ (R01404, EC 1.3.1.10). Catalysed by enoyl-[acyl-carrier protein] reductase I: L0Y14_04525.
Cob(I)alamin <=> Cobamide coenzyme. ATP + Cob(I)alamin <=> Triphosphate + Cobamide coenzyme (R01492, EC 2.5.1.17). Catalysed by cob(I)alamin adenosyltransferase: cobO.
Deoxycytidine <=> dCMP. dCMP + H2O <=> Deoxycytidine + Orthophosphate (R01664, EC 3.1.3.5). Catalysed by 5'/3'-nucleotidase: surE.
(R)-S-Lactoylglutathione <=> (R)-Lactate. (R)-S-Lactoylglutathione + H2O <=> Glutathione + (R)-Lactate (R01736, EC 3.1.2.6). Catalysed by hydroxyacylglutathione hydrolase: gloB (L0Y14_04095), L0Y14_13410.
O-Acetyl-L-homoserine <=> L-Homoserine. Acetyl-CoA + L-Homoserine <=> CoA + O-Acetyl-L-homoserine (R01776, EC 2.3.1.31). Catalysed by homoserine O-succinyltransferase/O-acetyltransferase: L0Y14_08310.
Nicotinamide-beta-riboside <=> Nicotinamide D-ribonucleotide. Nicotinamide D-ribonucleotide + H2O <=> Nicotinamide-beta-riboside + Orthophosphate (R02323, EC 3.1.3.5). Catalysed by 5'/3'-nucleotidase: surE.
Nicotinamide D-ribonucleotide <=> NAD+. ATP + Nicotinamide D-ribonucleotide <=> Diphosphate + NAD+ (R00137, EC 2.7.7.18). Catalysed by nicotinate-nucleotide adenylyltransferase: nadD.
Nicotinamide D-ribonucleotide <=> Nicotinate D-ribonucleotide. Nicotinamide D-ribonucleotide + H2O <=> Nicotinate D-ribonucleotide + Ammonia (R02322, EC 3.5.1.42). Catalysed by nicotinamide-nucleotide amidase: pncC (L0Y14_02860).
Deoxyuridine <=> dUMP. dUMP + H2O <=> Deoxyuridine + Orthophosphate (R02102, EC 3.1.3.5). Catalysed by 5'/3'-nucleotidase: surE.
beta-D-Fructose 6-phosphate <=> alpha-D-Glucose 6-phosphate. alpha-D-Glucose 6-phosphate <=> beta-D-Fructose 6-phosphate (R02740, EC 5.3.1.9). Catalysed by glucose-6-phosphate isomerase: pgi.
3-Oxoacyl-[acyl-carrier protein] <=> (3R)-3-Hydroxyacyl-[acyl-carrier protein]. (3R)-3-Hydroxyacyl-[acyl-carrier protein] + NADP+ <=> 3-Oxoacyl-[acyl-carrier protein] + NADPH + H+ (R02767, EC 1.1.1.100). Catalysed by 3-oxoacyl-[acyl-carrier protein] reductase: fabG.
(3R)-3-Hydroxyacyl-[acyl-carrier protein] <=> trans-2,3-Dehydroacyl-[acyl-carrier protein]. (3R)-3-Hydroxyacyl-[acyl-carrier protein] <=> trans-2,3-Dehydroacyl-[acyl-carrier protein] + H2O (R10208, EC 4.2.1.59). Catalysed by 3-hydroxyacyl-[acyl-carrier protein] dehydratase / trans-2-decenoyl-[acyl-carrier protein] isomerase: fabA; 3-hydroxyacyl-[acyl-carrier-protein] dehydratase: fabZ.
UDP-N-acetylmuramoyl-L-alanine <=> UDP-N-acetylmuramoyl-L-alanyl-D-glutamate. ATP + UDP-N-acetylmuramoyl-L-alanine + D-Glutamate <=> ADP + Orthophosphate + UDP-N-acetylmuramoyl-L-alanyl-D-glutamate (R02783, EC 6.3.2.9). Catalysed by UDP-N-acetylmuramoylalanine--D-glutamate ligase: murD (L0Y14_04225).
UDP-N-acetylmuramoyl-L-alanyl-gamma-D-glutamyl-L-lysine <=> UDPMurNAc(oyl-L-Ala-D-gamma-Glu-L-Lys-D-Ala-D-Ala). ATP + UDP-N-acetylmuramoyl-L-alanyl-gamma-D-glutamyl-L-lysine + D-Alanyl-D-alanine <=> ADP + Orthophosphate + UDPMurNAc(oyl-L-Ala-D-gamma-Glu-L-Lys-D-Ala-D-Ala) (R04573, EC 6.3.2.10). Catalysed by UDP-N-acetylmuramoyl-tripeptide--D-alanyl-D-alanine ligase: L0Y14_04215.
UDPMurNAc(oyl-L-Ala-D-gamma-Glu-L-Lys-D-Ala-D-Ala) <=> MurAc(oyl-L-Ala-D-gamma-Glu-L-Lys-D-Ala-D-Ala)-diphospho-undecaprenol. UDPMurNAc(oyl-L-Ala-D-gamma-Glu-L-Lys-D-Ala-D-Ala) + di-trans,poly-cis-Undecaprenyl phosphate <=> UMP + MurAc(oyl-L-Ala-D-gamma-Glu-L-Lys-D-Ala-D-Ala)-diphospho-undecaprenol (R05629, EC 2.7.8.13). Catalysed by phospho-N-acetylmuramoyl-pentapeptide-transferase: mraY.
MurAc(oyl-L-Ala-D-gamma-Glu-L-Lys-D-Ala-D-Ala)-diphospho-undecaprenol <=> Undecaprenyl-diphospho-N-acetylmuramoyl-(N-acetylglucosamine)-L-alanyl-gamma-D-glutamyl-L-lysyl-D-alanyl-D-alanine. MurAc(oyl-L-Ala-D-gamma-Glu-L-Lys-D-Ala-D-Ala)-diphospho-undecaprenol + UDP-N-acetyl-alpha-D-glucosamine <=> Undecaprenyl-diphospho-N-acetylmuramoyl-(N-acetylglucosamine)-L-alanyl-gamma-D-glutamyl-L-lysyl-D-alanyl-D-alanine + UDP (R05662, EC 2.4.1.227). Catalysed by UDP-N-acetylglucosamine--N-acetylmuramyl-(pentapeptide) pyrophosphoryl-undecaprenol N-acetylglucosamine transferase: murG.
UDP-N-acetylmuramoyl-L-alanine <=> UDP-N-acetylmuramate. ATP + UDP-N-acetylmuramate + L-Alanine <=> ADP + Orthophosphate + UDP-N-acetylmuramoyl-L-alanine (R03193, EC 6.3.2.8). Catalysed by UDP-N-acetylmuramate--alanine ligase: murC (L0Y14_04240).
3'-AMP <=> Adenosine. 3'-AMP + H2O <=> Adenosine + Orthophosphate (R01562, EC 3.1.3.6). Catalysed by 5'/3'-nucleotidase: surE.
3'-UMP <=> Uridine. 3'-UMP + H2O <=> Uridine + Orthophosphate (R01877, EC 3.1.3.6). Catalysed by 5'/3'-nucleotidase: surE.
Carbamate <=> Carbamoyl phosphate. ATP + Carbamate <=> ADP + Carbamoyl phosphate (R01395, EC 6.3.5.5). Catalysed by carbamoyl-phosphate synthase large subunit: carB, L0Y14_05355; carbamoyl-phosphate synthase small subunit: carA.
Glutaminyl-tRNA <=> L-Glutamine. ATP + L-Glutamine + tRNA(Gln) <=> AMP + Diphosphate + Glutaminyl-tRNA (R03652, EC 6.1.1.18). Catalysed by glutaminyl-tRNA synthetase: L0Y14_09775.
Phylloquinone <=> Phylloquinol. Phylloquinone + NADH + H+ <=> Phylloquinol + NAD+ (R03816, EC 1.6.5.2). Catalysed by NAD(P)H dehydrogenase (quinone): wrbA.
Glutaminyl-tRNA <=> L-Glutamyl-tRNA(Gln). Glutaminyl-tRNA + L-Glutamate + Orthophosphate + ADP <=> L-Glutamyl-tRNA(Gln) + L-Glutamine + ATP + H2O (R03905, EC 6.3.5.7). Catalysed by aspartyl-tRNA(Asn)/glutamyl-tRNA(Gln) amidotransferase subunit A: gatA (L0Y14_15010); aspartyl-tRNA(Asn)/glutamyl-tRNA(Gln) amidotransferase subunit B: gatB (L0Y14_15005); aspartyl-tRNA(Asn)/glutamyl-tRNA(Gln) amidotransferase subunit C: gatC (L0Y14_15015).
3'-CMP <=> Cytidine. 3'-CMP + H2O <=> Cytidine + Orthophosphate (R02370, EC 3.1.3.6). Catalysed by 5'/3'-nucleotidase: surE.
3-Hydroxyisovaleryl-CoA <=> 3-Methylcrotonyl-CoA. 3-Hydroxyisovaleryl-CoA <=> 3-Methylcrotonyl-CoA + H2O (R04137, EC 4.2.1.17). Catalysed by 3-hydroxyacyl-CoA dehydrogenase / enoyl-CoA hydratase / 3-hydroxybutyryl-CoA epimerase: L0Y14_07375.
(2S,3S)-3-Hydroxy-2-methylbutanoyl-CoA <=> 2-Methylacetoacetyl-CoA. (2S,3S)-3-Hydroxy-2-methylbutanoyl-CoA + NAD+ <=> 2-Methylacetoacetyl-CoA + NADH + H+ (R04203, EC 1.1.1.35). Catalysed by 3-hydroxyacyl-CoA dehydrogenase / enoyl-CoA hydratase / 3-hydroxybutyryl-CoA epimerase: L0Y14_07375.
(2S,3S)-3-Hydroxy-2-methylbutanoyl-CoA <=> 2-Methylbut-2-enoyl-CoA. (2S,3S)-3-Hydroxy-2-methylbutanoyl-CoA <=> 2-Methylbut-2-enoyl-CoA + H2O (R04204, EC 4.2.1.17). Catalysed by 3-hydroxyacyl-CoA dehydrogenase / enoyl-CoA hydratase / 3-hydroxybutyryl-CoA epimerase: L0Y14_07375.
Phenylpropanoate <=> cis-3-(Carboxy-ethyl)-3,5-cyclo-hexadiene-1,2-diol. Phenylpropanoate + Oxygen + NADH + H+ <=> cis-3-(Carboxy-ethyl)-3,5-cyclo-hexadiene-1,2-diol + NAD+ (R06782, EC 1.14.12.19). Catalysed by 3-phenylpropionate/trans-cinnamate dioxygenase ferredoxin component: L0Y14_06930.
Selenohomocysteine <=> L-Selenomethionine. Selenohomocysteine + 5-Methyltetrahydropteroyltri-L-glutamate <=> L-Selenomethionine + Tetrahydropteroyltri-L-glutamate (R09365, EC 2.1.1.13). Catalysed by 5-methyltetrahydrofolate--homocysteine methyltransferase: metH.
L-Selenomethionine <=> Selenomethionyl-tRNA(Met). ATP + L-Selenomethionine + tRNA(Met) <=> AMP + Diphosphate + Selenomethionyl-tRNA(Met) (R04773, EC 6.1.1.10). Catalysed by methionyl-tRNA synthetase: metG (L0Y14_03165).
Guanosine 3'-phosphate <=> Guanosine. Guanosine 3'-phosphate + H2O <=> Guanosine + Orthophosphate (R02148, EC 3.1.3.6). Catalysed by 5'/3'-nucleotidase: surE.
(S)-2-Aminobutanoate <=> 2-Oxobutanoate. (S)-2-Aminobutanoate + 2-Oxoglutarate <=> 2-Oxobutanoate + L-Glutamate (R10991, EC 2.6.1.42). Catalysed by branched-chain amino acid aminotransferase: L0Y14_01540.
(S)-2-Aminobutanoate <=> gamma-L-Glutamyl-L-2-aminobutyrate. ATP + L-Glutamate + (S)-2-Aminobutanoate <=> ADP + Orthophosphate + gamma-L-Glutamyl-L-2-aminobutyrate (R10993, EC 6.3.2.2). Catalysed by glutamate---cysteine ligase: gshA.
gamma-L-Glutamyl-L-2-aminobutyrate <=> Ophthalmate. ATP + gamma-L-Glutamyl-L-2-aminobutyrate + Glycine <=> ADP + Orthophosphate + Ophthalmate (R10994, EC 6.3.2.3). Catalysed by glutathione synthase: gshB.
H. pylori KDO2-lipid IVA <=> Stearoyl-KDO2-lipid IVA. Octadecanoyl-[acyl-carrier protein] + H. pylori KDO2-lipid IVA <=> Stearoyl-KDO2-lipid IVA + Acyl-carrier protein (R12193, EC 2.3.1.-). Catalysed by Kdo2-lipid IVA lauroyltransferase/acyltransferase: lpxL.
Acyl-[acyl-carrier protein] <=> Acyl phosphate. Acyl-[acyl-carrier protein] + Orthophosphate <=> Acyl phosphate + Acyl-carrier protein (R12240, EC 2.3.1.274). Catalysed by phosphate acyltransferase: plsX (L0Y14_07310).
Acyl-[acyl-carrier protein] + Malonyl-[acyl-carrier protein] <=> 3-Oxoacyl-[acyl-carrier protein] + CO2 + Acyl-carrier protein (R02768, EC 2.3.1.179). Catalysed by 3-oxoacyl-[acyl-carrier-protein] synthase II: fabF.

Other genes on the map:
ccoN (L0Y14_04685): cytochrome c oxidase cbb3-type subunit I [K00404; EC 7.1.1.9]
ccoO (L0Y14_04690): cytochrome c oxidase cbb3-type subunit II [K00405]
ccoP (L0Y14_04700): cytochrome c oxidase cbb3-type subunit III [K00406]
L0Y14_04695: cbb3-type cytochrome c oxidase subunit 3 [K00407]
petA (L0Y14_01285): ubiquinol-cytochrome c reductase iron-sulfur subunit [K00411; EC 7.1.1.8]
L0Y14_01290: cytochrome b N-terminal domain-containing protein [K00412]
atpB (L0Y14_16270): F-type H+-transporting ATPase subunit a [K02108]
atpE (L0Y14_16265): F-type H+-transporting ATPase subunit c [K02110]
atpA (L0Y14_16250): F-type H+/Na+-transporting ATPase subunit alpha [K02111; EC 7.1.2.2, 7.2.2.1]
atpD (L0Y14_16240): F-type H+/Na+-transporting ATPase subunit beta [K02112; EC 7.1.2.2, 7.2.2.1]
atpG (L0Y14_16245): F-type H+-transporting ATPase subunit gamma [K02115]
L0Y14_08475: V-type ATP synthase subunit B [K02118]
L0Y14_02945: hypothetical protein [K02121]
L0Y14_08465: hypothetical protein [K02121]
L0Y14_08450: V-type ATP synthase subunit I [K02123]
L0Y14_08455: ATP synthase subunit C [K02124]
waaC (L0Y14_01555): lipopolysaccharide heptosyltransferase I [K02841; EC 2.4.99.23]
waaF (L0Y14_01550): lipopolysaccharide heptosyltransferase II [K02843; EC 2.4.99.24]
mrcB (L0Y14_11885): penicillin-binding protein 1B [K05365; EC 2.4.99.28, 3.4.16.4]
pbpC (L0Y14_03915): penicillin-binding protein 1C [K05367; EC 2.4.99.28]
mrdA (L0Y14_15050): penicillin-binding protein 2 [K05515; EC 3.4.16.4]

The pathway described above: Metabolic pathways - Candidatus Endoriftia persephonae
KEGG pathway eps01100

Modules complete in this genome:
Valine/isoleucine biosynthesis, pyruvate => valine / 2-oxobutanoate => isoleucine (M00019)
Shikimate pathway, phosphoenolpyruvate + erythrose-4P => chorismate (M00022)
Tryptophan biosynthesis, chorismate => tryptophan (M00023)
Tetrahydrofolate biosynthesis, GTP => THF (M00126)
Histidine biosynthesis, PRPP => histidine (M00026)
Ornithine biosynthesis, glutamate => ornithine (M00028)
Cytochrome c oxidase, cbb3-type (M00156)
beta-Oxidation, acyl-CoA synthesis (M00086)
CMP-KDO biosynthesis, ribulose-5P => CMP-KDO (M00063)
NADH:quinone oxidoreductase, prokaryotes (M00144)
Succinate dehydrogenase, prokaryotes (M00149)
Citrate cycle, first carbon oxidation, oxaloacetate => 2-oxoglutarate (M00010)
Citrate cycle, second carbon oxidation, 2-oxoglutarate => oxaloacetate (M00011)
Glycolysis, core module involving three-carbon compounds (M00002)
PRPP biosynthesis, ribose-5P => PRPP (M00005)
Pentose phosphate pathway, oxidative phase, glucose-6P => ribulose-5P (M00006)
Glycolysis (Embden-Meyerhof pathway), glucose => pyruvate (M00001)
NAD biosynthesis, aspartate => quinolinate => NAD (M00115)
Ubiquinone biosynthesis, prokaryotes, chorismate (+ polyprenyl-PP) => ubiquinol (M00117)
Glutathione biosynthesis, glutamate => glutathione (M00118)
Citrate cycle (TCA cycle, Krebs cycle) (M00009)
Proline biosynthesis, glutamate => proline (M00015)
Lysine biosynthesis, succinyl-DAP pathway, aspartate => lysine (M00016)
Coenzyme A biosynthesis, pantothenate => CoA (M00120)
Cobalamin biosynthesis, cobyrinate a,c-diamide => cobalamin (M00122)
Biotin biosynthesis, pimeloyl-ACP/CoA => biotin (M00123)
Denitrification, nitrate => nitrogen (M00529)
Cytochrome bc1 complex respiratory unit (M00151)
UDP-Glc biosynthesis, Glc => UDP-Glc (M00549)
Glycine cleavage system (M00621)
Sulfur oxidation, SOX system, thiosulfate => sulfate (M00595)
Isoleucine biosynthesis, threonine => 2-oxobutanoate => isoleucine (M00570)
Pimeloyl-ACP biosynthesis, BioC-BioH pathway, malonyl-ACP => pimeloyl-ACP (M00572)
F-type ATPase, prokaryotes and chloroplasts (M00157)
Leucine biosynthesis, 2-oxoisovalerate => 2-oxoisocaproate (M00432)
Fatty acid biosynthesis, elongation (M00083)
Pyruvate oxidation, pyruvate => acetyl-CoA (M00307)
Phosphatidylethanolamine (PE) biosynthesis, PA => PS => PE (M00093)
CAM (Crassulacean acid metabolism), light (M00169)
Arginine biosynthesis, ornithine => arginine (M00844)
dTDP-L-Rha biosynthesis, Glc-1P => dTDP-L-Rha (M00793)
Glycogen biosynthesis, glucose-1P => glycogen/starch (M00854)
Lipoic acid biosynthesis, plants and bacteria, octanoyl-ACP => dihydrolipoyl-E2/H (M00881)
Proline degradation, proline => glutamate (M00970)
UDP-GlcNAc biosynthesis, prokaryotes, Fru-6P => UDP-GlcNAc (M00909)
UDP-MurNAc biosynthesis, Fru-6P => UDP-MurNAc (M00995)
UDP-GlcA/GalA biosynthesis, UDP-Glc => UDP-GlcA => UDP-GalA (M00999)

Related pathways:
Glycolysis / Gluconeogenesis; Citrate cycle (TCA cycle); Pentose phosphate pathway; Pentose and glucuronate interconversions; Fructose and mannose metabolism; Galactose metabolism; Ascorbate and aldarate metabolism; Fatty acid biosynthesis; Fatty acid degradation; Ubiquinone and other terpenoid-quinone biosynthesis; Oxidative phosphorylation; Arginine biosynthesis; Purine metabolism; Pyrimidine metabolism; Alanine, aspartate and glutamate metabolism; Glycine, serine and threonine metabolism; Monobactam biosynthesis; Cysteine and methionine metabolism; Valine, leucine and isoleucine degradation; Valine, leucine and isoleucine biosynthesis; Lysine biosynthesis; Lysine degradation; Arginine and proline metabolism; Carbapenem biosynthesis; Histidine metabolism; Tyrosine metabolism; Phenylalanine metabolism; Benzoate degradation; Tryptophan metabolism; Phenylalanine, tyrosine and tryptophan biosynthesis; Novobiocin biosynthesis; beta-Alanine metabolism; Taurine and hypotaurine metabolism; Selenocompound metabolism; Cyanoamino acid metabolism; D-Amino acid metabolism; Glutathione metabolism; Starch and sucrose metabolism; Amino sugar and nucleotide sugar metabolism; Streptomycin biosynthesis; Polyketide sugar unit biosynthesis; Acarbose and validamycin biosynthesis; Lipopolysaccharide biosynthesis; O-Antigen nucleotide sugar biosynthesis; Exopolysaccharide biosynthesis; Peptidoglycan biosynthesis; Teichoic acid biosynthesis; Glycerolipid metabolism; Inositol phosphate metabolism; Glycerophospholipid metabolism; Ether lipid metabolism; alpha-Linolenic acid metabolism; Pyruvate metabolism; Aminobenzoate degradation; Glyoxylate and dicarboxylate metabolism; Nitrotoluene degradation; Propanoate metabolism; Butanoate metabolism; C5-Branched dibasic acid metabolism; One carbon pool by folate; Methane metabolism; Carbon fixation by Calvin cycle; Other carbon fixation pathways; Thiamine metabolism; Riboflavin metabolism; Vitamin B6 metabolism; Nicotinate and nicotinamide metabolism; Pantothenate and CoA biosynthesis; Biotin metabolism; Lipoic acid metabolism; Folate biosynthesis; Porphyrin metabolism; Terpenoid backbone biosynthesis; Carotenoid biosynthesis; Pinene, camphor and geraniol degradation; Nitrogen metabolism; Sulfur metabolism; Caprolactam degradation; Biosynthesis of various plant secondary metabolites
